One subsystem of 2702.491 (emmamglass/bacterialvaginosis_interactions), a genome-scale metabolic model of Gardnerella vaginalis: 7 reactions and 6 genes.
The model file names no subsystems; reactions are grouped by the subsystem or pathway that their identifiers have in BiGG, VMH, KEGG or MetaCyc, so a group may be only a fragment of its pathway.
The model names genes by KEGG entries, such as gva:HMPREF0424_0805. These are probably homologs, not this organism's own genes.

1. CTP:phosphatidate cytidyltransferase, EC 2.7.7.41
   CTP + 1,2-diacyl-sn-glycerol 3-phosphate ⇌ PPi + CDP-diacylglycerol  (cytosol)
   Genes: gva:HMPREF0424_0805

2. CDPdiacylglycerol:sn-glycerol-3-phosphate 3-phosphatidyltransferase, EC 2.7.8.5
   Glycerol-3-phosphate + CDP-diacylglycerol ⇌ CMP + Phosphatidylglycerophosphate + H+  (cytosol)
   Genes: gva:HMPREF0424_0840 or gva:HMPREF0424_1023

3. Cdp-Diacylglycerol:Phosphatidylglycerol 3-Phosphatidyltransferase, EC 2.7.8.-
   CDP-diacylglycerol + Phosphatidylglycerol ⇌ Cardiolipin + CMP + H+  (cytosol)
   Genes: gva:HMPREF0424_0802

4. cardiolipin synthase, EC 2.7.8.-
   2 Phosphatidylglycerol ⇌ Glycerol + Cardiolipin  (cytosol)
   Genes: xph:XppCFBP6546_13635

5. 1.1.1.8-RXN, EC 1.1.1.94
   NAD + Glycerol-3-phosphate ⇌ NADH + H+ + Glycerone-phosphate  (cytosol)
   Genes: gva:HMPREF0424_1234

6. Glycerol-3-Phosphate Dehydrogenase (Nad(P)+)-(Nadp), EC 1.1.1.94
   NADP + Glycerol-3-phosphate ⇌ NADPH + H+ + Glycerone-phosphate  (cytosol)
   Genes: gva:HMPREF0424_1234

7. CTP:sn-glycerol-3-phosphate cytidylyltransferase, EC 2.7.7.39
   CTP + Glycerol-3-phosphate ⇌ PPi + CDPglycerol  (cytosol)

Genes: gva:HMPREF0424_0840, gva:HMPREF0424_1023, gva:HMPREF0424_0802, gva:HMPREF0424_0805, xph:XppCFBP6546_13635, gva:HMPREF0424_1234

Subsystem: Glycerophospholipid metabolism